Pathway: Carbon metabolism - Alligator sinensis (Chinese alligator)
KEGG pathway asn01200
Organism: Alligator sinensis (Chinese alligator) (Eukaryotes > Animals > Reptiles > Crocodylia)
Projected from a reference pathway through KEGG orthologs, so not all of it need apply to this organism.
Class: Pathway map

Carbon metabolism is the most basic aspect of life. This map presents an overall view of central carbon metabolism, where the number of carbons is shown for each compound denoted by a circle, excluding a cofactor (CoA, CoM, THF, or THMPT) that is replaced by an asterisk. The map contains carbon utilization pathways of glycolysis (map00010), pentose phosphate pathway (map00030), and citrate cycle (map00020), and six known carbon fixation pathways (map00710 and map00720) as well as some pathways of methane metabolism (map00680). The six carbon fixation pathways are: (1) reductive pentose phosphate cycle (Calvin cycle) in plants and cyanobacteria that perform oxygenic photosynthesis, (2) reductive citrate cycle in photosynthetic green sulfur bacteria and some chemolithoautotrophs, (3) 3-hydroxypropionate bi-cycle in photosynthetic green nonsulfur bacteria, two variants of 4-hydroxybutyrate pathways in Crenarchaeota called (4) hydroxypropionate-hydroxybutyrate cycle and (5) dicarboxylate-hydroxybutyrate cycle, and (6) reductive acetyl-CoA pathway in methanogenic bacteria.

Pentose phosphate pathway (Pentose phosphate cycle) (module M00004, complete in this genome):
Step 1: beta-D-Glucose 6-phosphate => D-Glucono-1,5-lactone 6-phosphate. beta-D-Glucose 6-phosphate + NADP+ <=> D-Glucono-1,5-lactone 6-phosphate + NADPH + H+ (R02736, EC 1.1.1.363, 1.1.1.49). Catalysed by glucose-6-phosphate 1-dehydrogenase: G6PD (102374250); hexose-6-phosphate dehydrogenase: H6PD (102369764). Alternatively: beta-D-Glucose 6-phosphate + NAD+ <=> D-Glucono-1,5-lactone 6-phosphate + NADH + H+ (R10907, EC 1.1.1.363). Catalysed by glucose-6-phosphate 1-dehydrogenase: G6PD.
Step 2: D-Glucono-1,5-lactone 6-phosphate => 6-Phospho-D-gluconate. D-Glucono-1,5-lactone 6-phosphate + H2O <=> 6-Phospho-D-gluconate (R02035, EC 3.1.1.31). Catalysed by 6-phosphogluconolactonase: PGLS (102385400); hexose-6-phosphate dehydrogenase: H6PD.
Step 3: 6-Phospho-D-gluconate => D-Ribulose 5-phosphate. 6-Phospho-D-gluconate + NADP+ <=> D-Ribulose 5-phosphate + CO2 + NADPH + H+ (R01528, EC 1.1.1.44). Catalysed by 6-phosphogluconate dehydrogenase: PGD (102387227). Alternatively: 6-Phospho-D-gluconate + NAD+ <=> D-Ribulose 5-phosphate + CO2 + NADH + H+ (R10221, EC 1.1.1.343). Catalysed by 6-phosphogluconate dehydrogenase: PGD.
Step 4: D-Ribulose 5-phosphate <=> D-Xylulose 5-phosphate (R01529, EC 5.1.3.1). Catalysed by ribulose-phosphate 3-epimerase: RPE (102386920).
Step 5: From the product of step 3: D-Ribulose 5-phosphate <=> D-Ribose 5-phosphate. D-Ribose 5-phosphate <=> D-Ribulose 5-phosphate (R01056, EC 5.3.1.6). Catalysed by ribose 5-phosphate isomerase A: RPIA (102370940).
Step 6: D-Ribose 5-phosphate + D-Xylulose 5-phosphate <=> Sedoheptulose 7-phosphate + D-Glyceraldehyde 3-phosphate. Sedoheptulose 7-phosphate + D-Glyceraldehyde 3-phosphate <=> D-Ribose 5-phosphate + D-Xylulose 5-phosphate (R01641, EC 2.2.1.1). Catalysed by transketolase: TKT (102370769).
Step 7: Sedoheptulose 7-phosphate + D-Glyceraldehyde 3-phosphate <=> D-Erythrose 4-phosphate + D-Fructose 6-phosphate (R08575, EC 2.2.1.2). Catalysed by transaldolase: TALDO1 (102383604).
Step 8: D-Erythrose 4-phosphate + D-Xylulose 5-phosphate <=> D-Fructose 6-phosphate + D-Glyceraldehyde 3-phosphate. D-Fructose 6-phosphate + D-Glyceraldehyde 3-phosphate <=> D-Erythrose 4-phosphate + D-Xylulose 5-phosphate (R01067, EC 2.2.1.1). Catalysed by transketolase: TKT.
Step 9: D-Fructose 6-phosphate <=> alpha-D-Glucose 6-phosphate. alpha-D-Glucose 6-phosphate <=> D-Fructose 6-phosphate (R13199, EC 5.3.1.9). Catalysed by glucose-6-phosphate isomerase: GPI (102387454).
Step 10: alpha-D-Glucose 6-phosphate <=> beta-D-Glucose 6-phosphate (R02739, EC 5.3.1.9). Catalysed by glucose-6-phosphate isomerase: GPI.

Glycolysis (Embden-Meyerhof pathway), glucose => pyruvate (module M00001, complete in this genome):
Step 1: alpha-D-Glucose => alpha-D-Glucose 6-phosphate. ATP + alpha-D-Glucose <=> ADP + alpha-D-Glucose 6-phosphate (R01786, EC 2.7.1.1, 2.7.1.2). Catalysed by hexokinase: 102369501, 102370019, HK1 (102374810), 102375051, 102385635; glucokinase: GCK (102373336). Alternatively: alpha-D-Glucose + ADP <=> alpha-D-Glucose 6-phosphate + AMP (R09085, EC 2.7.1.147). Catalysed by ADP-dependent glucokinase: ADPGK (102369271).
Step 2: alpha-D-Glucose 6-phosphate <=> D-Fructose 6-phosphate. Reaction R13199 (GPI), as in step 9 of module M00004.
Step 3: D-Fructose 6-phosphate => D-Fructose 1,6-bisphosphate. ATP + D-Fructose 6-phosphate <=> ADP + D-Fructose 1,6-bisphosphate (R00756, EC 2.7.1.11). Catalysed by 6-phosphofructokinase 1: PFKM (102372324), PFKP (102372557), PFKL (102381752).
Step 4: D-Fructose 1,6-bisphosphate <=> Glycerone phosphate + D-Glyceraldehyde 3-phosphate (R01068, EC 4.1.2.13). Catalysed by fructose-bisphosphate aldolase, class I: ALDOC (102370183), ALDOA (102376922), ALDOB (102388808).
Step 5: Glycerone phosphate <=> D-Glyceraldehyde 3-phosphate. D-Glyceraldehyde 3-phosphate <=> Glycerone phosphate (R01015, EC 5.3.1.1). Catalysed by triosephosphate isomerase (TIM): TPI1 (102376001).
Step 6: D-Glyceraldehyde 3-phosphate <=> 3-Phospho-D-glyceroyl phosphate. D-Glyceraldehyde 3-phosphate + Orthophosphate + NAD+ <=> 3-Phospho-D-glyceroyl phosphate + NADH + H+ (R01061, EC 1.2.1.12). Catalysed by glyceraldehyde 3-phosphate dehydrogenase (phosphorylating): GAPDH (102388535).
Step 7: 3-Phospho-D-glyceroyl phosphate <=> 3-Phospho-D-glycerate. ATP + 3-Phospho-D-glycerate <=> ADP + 3-Phospho-D-glyceroyl phosphate (R01512, EC 2.7.2.3). Catalysed by phosphoglycerate kinase: PGK1 (102381075).
Step 8: 3-Phospho-D-glycerate <=> 2-Phospho-D-glycerate. 2-Phospho-D-glycerate <=> 3-Phospho-D-glycerate (R01518, EC 5.4.2.11). Catalysed by 2,3-bisphosphoglycerate-dependent phosphoglycerate mutase: PGAM1 (102383822), PGAM2 (102385468).
Step 9: 2-Phospho-D-glycerate <=> Phosphoenolpyruvate. 2-Phospho-D-glycerate <=> Phosphoenolpyruvate + H2O (R00658, EC 4.2.1.11). Catalysed by enolase 1/2/3: ENO1 (102369082), ENO2 (102375418), 102378235; enolase 4: 102380065, ENO4 (102385422).
Step 10: Phosphoenolpyruvate => Pyruvate. ATP + Pyruvate <=> ADP + Phosphoenolpyruvate (R00200, EC 2.7.1.40). Catalysed by pyruvate kinase: PKM (102374590); pyruvate kinase isozymes R/L: PKLR (102373250).

Citrate cycle (TCA cycle, Krebs cycle) (module M00009, complete in this genome):
Step 1: Acetyl-CoA + Oxaloacetate <=> Citrate. Citrate + CoA <=> Acetyl-CoA + H2O + Oxaloacetate (R00351, EC 2.3.3.1). Catalysed by citrate synthase: CS (102378491).
Step 2: Citrate => Isocitrate. Citrate <=> cis-Aconitate + H2O (R01325, EC 4.2.1.3). Catalysed by aconitate hydratase: ACO2 (102370894), ACO1 (102388603). Then: Isocitrate <=> cis-Aconitate + H2O (R01900, EC 4.2.1.3). Catalysed by aconitate hydratase: ACO2, ACO1. Alternatively: Citrate <=> Isocitrate (R01324, EC 4.2.1.3). Catalysed by aconitate hydratase: ACO2, ACO1.
Step 3: Isocitrate => 2-Oxoglutarate. Isocitrate + NADP+ <=> Oxalosuccinate + NADPH + H+ (R01899, EC 1.1.1.42). Catalysed by isocitrate dehydrogenase: IDH2 (102368893), IDH1 (102387611). Then: Oxalosuccinate <=> 2-Oxoglutarate + CO2 (R00268, EC 1.1.1.42). Catalysed by isocitrate dehydrogenase: IDH2, IDH1. Alternatively: Isocitrate + NADP+ <=> 2-Oxoglutarate + CO2 + NADPH + H+ (R00267, EC 1.1.1.42). Catalysed by isocitrate dehydrogenase: IDH2, IDH1. Alternatively: Isocitrate + NAD+ <=> 2-Oxoglutarate + CO2 + NADH + H+ (R00709, EC 1.1.1.41). Catalysed by isocitrate dehydrogenase (NAD+): IDH3B (102376426), IDH3G (102384371), IDH3A (102387605).
Step 4: 2-Oxoglutarate + Enzyme N6-(lipoyl)lysine => [Dihydrolipoyllysine-residue succinyltransferase] S-succinyldihydrolipoyllysine. 2-Oxoglutarate + Thiamin diphosphate <=> 3-Carboxy-1-hydroxypropyl-ThPP + CO2 (R00621, EC 1.2.4.2). Catalysed by 2-oxoglutarate dehydrogenase E1 component: OGDHL (102372743), OGDH (102386216). Then: 3-Carboxy-1-hydroxypropyl-ThPP + Enzyme N6-(lipoyl)lysine <=> [Dihydrolipoyllysine-residue succinyltransferase] S-succinyldihydrolipoyllysine + Thiamin diphosphate (R03316, EC 1.2.4.2). Catalysed by 2-oxoglutarate dehydrogenase E1 component: OGDHL, OGDH. Alternatively: 2-Oxoglutarate + Enzyme N6-(lipoyl)lysine <=> [Dihydrolipoyllysine-residue succinyltransferase] S-succinyldihydrolipoyllysine + CO2 (R01700, EC 1.2.4.2). Catalysed by 2-oxoglutarate dehydrogenase E1 component: OGDHL, OGDH.
Step 5: [Dihydrolipoyllysine-residue succinyltransferase] S-succinyldihydrolipoyllysine => Succinyl-CoA + Enzyme N6-(dihydrolipoyl)lysine. Succinyl-CoA + Enzyme N6-(dihydrolipoyl)lysine <=> CoA + [Dihydrolipoyllysine-residue succinyltransferase] S-succinyldihydrolipoyllysine (R02570, EC 2.3.1.61). Catalysed by 2-oxoglutarate dehydrogenase E2 component (dihydrolipoamide succinyltransferase): DLST (102373770).
Step 6: Enzyme N6-(dihydrolipoyl)lysine => Enzyme N6-(lipoyl)lysine. Enzyme N6-(dihydrolipoyl)lysine + NAD+ <=> Enzyme N6-(lipoyl)lysine + NADH + H+ (R07618, EC 1.8.1.4). Catalysed by dihydrolipoyl dehydrogenase: DLD (102384951).
Step 7: Succinyl-CoA <=> Succinate. GTP + Succinate + CoA <=> GDP + Orthophosphate + Succinyl-CoA (R00432, EC 6.2.1.4). Catalysed by succinyl-CoA synthetase alpha subunit: SUCLG1 (102376673); succinyl-CoA synthetase beta subunit: SUCLA2 (102378970), SUCLG2 (102383873). Alternatively: ITP + Succinate + CoA <=> IDP + Orthophosphate + Succinyl-CoA (R00727, EC 6.2.1.4). Catalysed by succinyl-CoA synthetase alpha subunit: SUCLG1; succinyl-CoA synthetase beta subunit: SUCLA2, SUCLG2.
Step 8: Succinate <=> Fumarate. Quinone + Succinate <=> Hydroquinone + Fumarate (R02164, EC 1.3.5.1). Catalysed by succinate dehydrogenase (ubiquinone) flavoprotein subunit: SDHA (102372796); succinate dehydrogenase (ubiquinone) iron-sulfur subunit: SDHB (102373063); succinate dehydrogenase (ubiquinone) cytochrome b560 subunit: SDHC (102377538); succinate dehydrogenase (ubiquinone) membrane anchor subunit: SDHD (102375141).
Step 9: Fumarate <=> (S)-Malate. (S)-Malate <=> Fumarate + H2O (R01082, EC 4.2.1.2). Catalysed by fumarate hydratase, class II: FH (102373049).
Step 10: (S)-Malate <=> Oxaloacetate. (S)-Malate + NAD+ <=> Oxaloacetate + NADH + H+ (R00342, EC 1.1.1.37). Catalysed by malate dehydrogenase: MDH1 (102372118); malate dehydrogenase: MDH2 (102383144).

Glycine cleavage system (module M00621, complete in this genome):
Step 1: Glycine + Lipoylprotein <=> [Protein]-S8-aminomethyldihydrolipoyllysine + CO2 (R03425, EC 1.4.4.2). Catalysed by glycine cleavage system P protein (glycine dehydrogenase): GLDC (102383272).
Step 2: [Protein]-S8-aminomethyldihydrolipoyllysine + Tetrahydrofolate <=> Dihydrolipoylprotein + 5,10-Methylenetetrahydrofolate + Ammonia (R04125, EC 2.1.2.10). Catalysed by glycine cleavage system T protein (aminomethyltransferase): AMT (102378616).
Step 3: Dihydrolipoylprotein => Lipoylprotein. Dihydrolipoylprotein + NAD+ <=> Lipoylprotein + NADH + H+ (R03815, EC 1.8.1.4). Catalysed by dihydrolipoyl dehydrogenase: DLD.
Step 4: From the substrate of step 2: Glycine + Tetrahydrofolate => Ammonia + 5,10-Methylenetetrahydrofolate. Glycine + Tetrahydrofolate + NAD+ <=> 5,10-Methylenetetrahydrofolate + Ammonia + CO2 + NADH + H+ (R01221, EC 1.4.1.27). Catalysed by glycine cleavage system P protein (glycine dehydrogenase): GLDC; dihydrolipoyl dehydrogenase: DLD; glycine cleavage system T protein (aminomethyltransferase): AMT; glycine cleavage system H protein: GCSH (102374901).

Serine biosynthesis, glycerate-3P => serine (module M00020, complete in this genome):
Step 1: 3-Phospho-D-glycerate => 3-Phosphonooxypyruvate. 3-Phospho-D-glycerate + NAD+ <=> 3-Phosphonooxypyruvate + NADH + H+ (R01513, EC 1.1.1.95). Catalysed by D-3-phosphoglycerate dehydrogenase / 2-oxoglutarate reductase: PHGDH (102385860).
Step 2: 3-Phosphonooxypyruvate => O-Phospho-L-serine. O-Phospho-L-serine + 2-Oxoglutarate <=> 3-Phosphonooxypyruvate + L-Glutamate (R04173, EC 2.6.1.52). Catalysed by phosphoserine aminotransferase: PSAT1 (102388631).
Step 3: O-Phospho-L-serine => L-Serine. O-Phospho-L-serine + H2O <=> L-Serine + Orthophosphate (R00582, EC 3.1.3.3). Catalysed by phosphoserine phosphatase: PSPH (102371338).

Propanoyl-CoA metabolism, propanoyl-CoA => succinyl-CoA (module M00741, complete in this genome):
Step 1: Propanoyl-CoA => (S)-Methylmalonyl-CoA. ATP + Propanoyl-CoA + HCO3- <=> ADP + Orthophosphate + (S)-Methylmalonyl-CoA (R01859, EC 6.4.1.3). Catalysed by propionyl-CoA carboxylase alpha subunit: PCCA (102372399); propionyl-CoA carboxylase beta subunit: PCCB (102380210).
Step 2: (S)-Methylmalonyl-CoA => (R)-Methylmalonyl-CoA. (R)-Methylmalonyl-CoA <=> (S)-Methylmalonyl-CoA (R02765, EC 5.1.99.1). Catalysed by methylmalonyl-CoA/ethylmalonyl-CoA epimerase: MCEE (102378122).
Step 3: (R)-Methylmalonyl-CoA <=> Succinyl-CoA (R00833, EC 5.4.99.2). Catalysed by methylmalonyl-CoA mutase: MMUT (102369058).

Reductive pentose phosphate cycle (Calvin cycle) (module M00165, partly present):
Step 1: CO2 + D-Ribulose 1,5-bisphosphate => 3-Phospho-D-glycerate. Reaction R00024. No gene is listed for this step.
Step 2: 3-Phospho-D-glycerate <=> 3-Phospho-D-glyceroyl phosphate. Reaction R01512 (PGK1), as in step 7 of module M00001.
Step 3: 3-Phospho-D-glyceroyl phosphate <=> D-Glyceraldehyde 3-phosphate. Reaction R01061 (GAPDH), as in step 6 of module M00001.
Step 4: D-Glyceraldehyde 3-phosphate <=> Glycerone phosphate. Reaction R01015 (TPI1), as in step 5 of module M00001.
Step 5: D-Glyceraldehyde 3-phosphate + Glycerone phosphate <=> D-Fructose 1,6-bisphosphate. Reaction R01068 (ALDOC, ALDOA, ALDOB), as in step 4 of module M00001.
Step 6: D-Fructose 1,6-bisphosphate => D-Fructose 6-phosphate. D-Fructose 1,6-bisphosphate + H2O <=> D-Fructose 6-phosphate + Orthophosphate (R00762, EC 3.1.3.11). Catalysed by fructose-1,6-bisphosphatase I: 102383341, 102383601.
Step 7: D-Fructose 6-phosphate + D-Glyceraldehyde 3-phosphate <=> D-Erythrose 4-phosphate + D-Xylulose 5-phosphate. Reaction R01067 (TKT), as in step 8 of module M00004.
Step 8: D-Erythrose 4-phosphate + Glycerone phosphate => Sedoheptulose 1,7-bisphosphate. Sedoheptulose 1,7-bisphosphate <=> Glycerone phosphate + D-Erythrose 4-phosphate (R01829, EC 4.1.2.13). Catalysed by fructose-bisphosphate aldolase, class I: ALDOC, ALDOA, ALDOB.
Step 9: From the product of step 7: D-Erythrose 4-phosphate + D-Fructose 6-phosphate <=> Sedoheptulose 7-phosphate + D-Glyceraldehyde 3-phosphate. Reaction R08575 (TALDO1), as in step 7 of module M00004.
Step 10: From the product of step 8: Sedoheptulose 1,7-bisphosphate => Sedoheptulose 7-phosphate. Reaction R01845. No gene is listed for this step.
Step 11: Sedoheptulose 7-phosphate + D-Glyceraldehyde 3-phosphate <=> D-Ribose 5-phosphate + D-Xylulose 5-phosphate. Reaction R01641 (TKT), as in step 6 of module M00004.
Step 12: D-Ribose 5-phosphate <=> D-Ribulose 5-phosphate. Reaction R01056 (RPIA), as in step 5 of module M00004.
Step 13: From the product of step 11: D-Xylulose 5-phosphate <=> D-Ribulose 5-phosphate. Reaction R01529 (RPE), as in step 4 of module M00004.
Step 14: D-Ribulose 5-phosphate => D-Ribulose 1,5-bisphosphate. Reaction R01523. No gene is listed for this step.

Photorespiration (module M00532, partly present):
Step 1: D-Ribulose 1,5-bisphosphate => 2-Phosphoglycolate + 3-Phospho-D-glycerate. Reaction R03140. No gene is listed for this step.
Step 2: 2-Phosphoglycolate => Glycolate. Reaction R01334. No gene is listed for this step.
Step 3: Glycolate + Oxygen <=> Glyoxylate + Hydrogen peroxide (R00475, EC 1.1.3.15). Catalysed by (S)-2-hydroxy-acid oxidase: HAO2 (102368052), HAO1 (102378906).
Step 4: Hydrogen peroxide => Oxygen. 2 Hydrogen peroxide <=> Oxygen + 2 H2O (R00009, EC 1.11.1.6). Catalysed by catalase: CAT (102372846).
Step 5: From the product of step 3: Glyoxylate + L-Glutamate => 2-Oxoglutarate + Glycine. Glycine + 2-Oxoglutarate <=> Glyoxylate + L-Glutamate (R00372, EC 2.6.1.44). Catalysed by alanine-glyoxylate transaminase / (R)-3-amino-2-methylpropionate-pyruvate transaminase: AGXT2 (102375742); alanine-glyoxylate transaminase / serine-glyoxylate transaminase / serine-pyruvate transaminase: AGXT (102379808).
* Alternative to step 5: Glyoxylate => Glycine. L-Alanine + Glyoxylate <=> Pyruvate + Glycine (R00369, EC 2.6.1.44). Catalysed by alanine-glyoxylate transaminase / (R)-3-amino-2-methylpropionate-pyruvate transaminase: AGXT2; alanine-glyoxylate transaminase / serine-glyoxylate transaminase / serine-pyruvate transaminase: AGXT.
Step 6: Glycine => L-Serine. 5,10-Methylenetetrahydrofolate + Glycine + H2O <=> Tetrahydrofolate + L-Serine (R00945, EC 2.1.2.1). Catalysed by glycine hydroxymethyltransferase: SHMT2 (102370589), SHMT1 (102387012).
Step 7: L-Serine + Glyoxylate <=> Hydroxypyruvate + Glycine (R00588, EC 2.6.1.45). Catalysed by alanine-glyoxylate transaminase / serine-glyoxylate transaminase / serine-pyruvate transaminase: AGXT.
Step 8: Hydroxypyruvate => D-Glycerate. Reaction R01388 or R01392. No gene is listed for this step.
Step 9: D-Glycerate => 3-Phospho-D-glycerate. Reaction R01514. No gene is listed for this step.
Step 10: From the product of step 7: Glycine => Ammonia. Reaction R01221 (GLDC, DLD, AMT, GCSH), as in step 4 of module M00621.

Malonate semialdehyde pathway, propanoyl-CoA => acetyl-CoA (module M00013, partly present):
Step 1: Propanoyl-CoA => Propenoyl-CoA. Electron-transferring flavoprotein + Propanoyl-CoA <=> Reduced electron-transferring flavoprotein + Propenoyl-CoA (R04432, EC 1.3.8.1). Catalysed by butyryl-CoA dehydrogenase: ACADS (102368188). Alternatively: Propanoyl-CoA + Oxygen <=> Propenoyl-CoA + Hydrogen peroxide (R12356, EC 1.3.3.6). Catalysed by acyl-CoA oxidase: ACOX3 (102374619), ACOX1 (102378195), 102379811.
Step 2: Propenoyl-CoA => 3-Hydroxypropionyl-CoA. 3-Hydroxypropionyl-CoA <=> Propenoyl-CoA + H2O (R03045, EC 4.2.1.17). Catalysed by enoyl-CoA hydratase: ECHS1 (102379077).
Step 3: 3-Hydroxypropionyl-CoA => 3-Hydroxypropanoate. 3-Hydroxypropanoate + CoA <=> 3-Hydroxypropionyl-CoA + H2O (R03158, EC 3.1.2.4). Catalysed by 3-hydroxyisobutyryl-CoA hydrolase: HIBCH (102376984).
Step 4: 3-Hydroxypropanoate => 3-Oxopropanoate. Reaction R01608. No gene is listed for this step.
Step 5: 3-Oxopropanoate => Acetyl-CoA. 3-Oxopropanoate + CoA + NAD+ <=> Acetyl-CoA + CO2 + NADH + H+ (R00705, EC 1.2.1.18, 1.2.1.27). Catalysed by malonate-semialdehyde dehydrogenase (acetylating) / methylmalonate-semialdehyde dehydrogenase: ALDH6A1 (102387808). Alternatively: 3-Oxopropanoate + CoA + NADP+ <=> Acetyl-CoA + CO2 + NADPH + H+ (R00706, EC 1.2.1.18). Catalysed by malonate-semialdehyde dehydrogenase (acetylating) / methylmalonate-semialdehyde dehydrogenase: ALDH6A1.

C4-dicarboxylic acid cycle, NAD - malic enzyme type (module M00171, partly present):
Step 1: Phosphoenolpyruvate => Oxaloacetate. Reaction R00345. No gene is listed for this step.
Step 2: Oxaloacetate <=> L-Aspartate. L-Aspartate + 2-Oxoglutarate <=> Oxaloacetate + L-Glutamate (R00355, EC 2.6.1.1). Catalysed by aspartate aminotransferase, cytoplasmic: GOT1L1 (102373139), GOT1 (102379628); aspartate aminotransferase, mitochondrial: GOT2 (102368022).
Step 3: L-Aspartate <=> Oxaloacetate. Reaction R00355 (GOT1L1, GOT1, GOT2), as in step 2 of module M00171.
Step 4: Oxaloacetate <=> (S)-Malate. Reaction R00342 (MDH1, MDH2), as in step 10 of module M00009.
Step 5: (S)-Malate <=> Pyruvate. (S)-Malate + NAD+ <=> Pyruvate + CO2 + NADH + H+ (R00214, EC 1.1.1.38). Catalysed by malate dehydrogenase (oxaloacetate-decarboxylating): ME2 (102374762).
Step 6: Pyruvate <=> L-Alanine. L-Alanine + 2-Oxoglutarate <=> Pyruvate + L-Glutamate (R00258, EC 2.6.1.2). Catalysed by alanine transaminase: GPT2 (102372841).
Step 7: L-Alanine <=> Pyruvate. Reaction R00258 (GPT2), as in step 6 of module M00171.
Step 8: Pyruvate => Phosphoenolpyruvate. Reaction R00206. No gene is listed for this step.

Further reactions:
* Crotonoyl-CoA <=> (S)-3-Hydroxybutanoyl-CoA. (S)-3-Hydroxybutanoyl-CoA <=> Crotonoyl-CoA + H2O (R03026, EC 4.2.1.17). Catalysed by enoyl-CoA hydratase: ECHS1.
* Acetoacetyl-CoA <=> Acetyl-CoA. 2 Acetyl-CoA <=> CoA + Acetoacetyl-CoA (R00238, EC 2.3.1.9). Catalysed by acetyl-CoA C-acetyltransferase: ACAT1 (102374445), ACAT2 (102378858).
* (2S)-Ethylmalonyl-CoA <=> (2R)-Ethylmalonyl-CoA (R09979, EC 5.1.99.1). Catalysed by methylmalonyl-CoA/ethylmalonyl-CoA epimerase: MCEE.
* Pyruvate => Oxaloacetate. ATP + Pyruvate + HCO3- <=> ADP + Orthophosphate + Oxaloacetate (R00344, EC 6.4.1.1). Catalysed by pyruvate carboxylase: PC (102376994).
* D-Glycerate => 2-Phospho-D-glycerate. D-Glycerate + ATP <=> 2-Phospho-D-glycerate + ADP (R08572, EC 2.7.1.165). Catalysed by glycerate 2-kinase: GLYCTK (102386440).
* Acetate => Acetyl-CoA. ATP + Acetate + CoA <=> AMP + Diphosphate + Acetyl-CoA (R00235, EC 6.2.1.1). Catalysed by acetyl-CoA synthetase: ACSS2 (102382533), ACSS1 (102386026), 102387058.
* Glycerone => Glycerone phosphate. ATP + Glycerone <=> ADP + Glycerone phosphate (R01011, EC 2.7.1.29). Catalysed by triose/dihydroxyacetone kinase / FAD-AMP lyase (cyclizing): TKFC (102380822).
* (S)-Malate <=> Pyruvate + CO2. (S)-Malate + NADP+ <=> Pyruvate + CO2 + NADPH + H+ (R00216, EC 1.1.1.40). Catalysed by malate dehydrogenase (oxaloacetate-decarboxylating)(NADP+): ME3 (102367978), ME1 (102372252).
* D-Ribose 5-phosphate <=> 5-Phospho-alpha-D-ribose 1-diphosphate. ATP + D-Ribose 5-phosphate <=> AMP + 5-Phospho-alpha-D-ribose 1-diphosphate (R01049, EC 2.7.6.1). Catalysed by ribose-phosphate pyrophosphokinase: PRPS2 (102375855).
* 2-Oxoglutarate <=> L-Glutamate. L-Glutamate + NADP+ + H2O <=> 2-Oxoglutarate + Ammonia + NADPH + H+ (R00248, EC 1.4.1.3). Catalysed by glutamate dehydrogenase (NAD(P)+): GLUD1 (102375472), 102386394.
* Pyruvate => Acetyl-CoA. Pyruvate + CoA + NAD+ <=> Acetyl-CoA + CO2 + NADH + H+ (R00209, EC 1.2.1.104). Catalysed by pyruvate dehydrogenase E1 component subunit alpha: PDHA1 (102368429); pyruvate dehydrogenase E1 component subunit beta: PDHB (102383344); dihydrolipoyl dehydrogenase: DLD; pyruvate dehydrogenase E2 component (dihydrolipoyllysine-residue acetyltransferase): DLAT (102374900).
* Butanoyl-CoA => Crotonoyl-CoA. Butanoyl-CoA + FAD <=> FADH2 + Crotonoyl-CoA (R01175, EC 1.3.3.6, 1.3.8.1). Catalysed by acyl-CoA oxidase: ACOX3, ACOX1, 102379811; butyryl-CoA dehydrogenase: ACADS.
* 2-Oxoglutarate => Succinyl-CoA. 2-Oxoglutarate + CoA + NAD+ <=> Succinyl-CoA + CO2 + NADH + H+ (R08549, EC 1.2.1.105). Catalysed by 2-oxoglutarate dehydrogenase E1 component: OGDHL, OGDH; dihydrolipoyl dehydrogenase: DLD; 2-oxoglutarate dehydrogenase E2 component (dihydrolipoamide succinyltransferase): DLST.
* alpha-D-Glucose 6-phosphate <=> beta-D-Fructose 6-phosphate (R02740, EC 5.3.1.9). Catalysed by glucose-6-phosphate isomerase: GPI.
* L-Serine => Ammonia + Pyruvate. L-Serine <=> Pyruvate + Ammonia (R00220, EC 4.3.1.17, 4.3.1.19). Catalysed by threonine dehydratase: 102368673; L-serine/L-threonine ammonia-lyase: SDSL (102384566), 102384829.
* Ammonia => Carbamoyl phosphate. 2 ATP + Ammonia + CO2 + H2O <=> 2 ADP + Orthophosphate + Carbamoyl phosphate (R00149, EC 6.3.4.16). Catalysed by carbamoyl-phosphate synthase (ammonia): CPS1 (102386005).
* D-Gluconic acid => 6-Phospho-D-gluconate. ATP + D-Gluconic acid <=> ADP + 6-Phospho-D-gluconate (R01737, EC 2.7.1.12). Catalysed by gluconokinase: IDNK (102369042).
* Formaldehyde => Formate. S-Formylglutathione + H2O <=> Formate + Glutathione (R00527, EC 3.1.2.12). Catalysed by S-formylglutathione hydrolase: ESD (102372117).
* Formaldehyde => Formate. S-(Hydroxymethyl)glutathione + NAD+ <=> S-Formylglutathione + NADH + H+ (R06983, EC 1.1.1.284). Catalysed by S-(hydroxymethyl)glutathione dehydrogenase / alcohol dehydrogenase: 102387010.
* D-Glucono-1,5-lactone => D-Gluconic acid. D-Glucono-1,5-lactone + H2O <=> D-Gluconic acid (R01519, EC 3.1.1.17). Catalysed by gluconolactonase: 102382783, 102383173.

Modules complete in this genome:
* Serine biosynthesis, glycerate-3P => serine (M00020)
* Citrate cycle, first carbon oxidation, oxaloacetate => 2-oxoglutarate (M00010)
* Citrate cycle, second carbon oxidation, 2-oxoglutarate => oxaloacetate (M00011)
* Glycolysis, core module involving three-carbon compounds (M00002)
* Pentose phosphate pathway (Pentose phosphate cycle) (M00004)
* PRPP biosynthesis, ribose-5P => PRPP (M00005)
* Pentose phosphate pathway, oxidative phase, glucose-6P => ribulose-5P (M00006)
* Glycolysis (Embden-Meyerhof pathway), glucose => pyruvate (M00001)
* Pentose phosphate pathway, non-oxidative phase, fructose-6P => ribose-5P (M00007)
* Citrate cycle (TCA cycle, Krebs cycle) (M00009)
* Propanoyl-CoA metabolism, propanoyl-CoA => succinyl-CoA (M00741)
* Glycine cleavage system (M00621)
* Pyruvate oxidation, pyruvate => acetyl-CoA (M00307)
